Glycerolipid metabolism - Sphingobium sp. YBL2
KEGG pathway syb00561
Organism: Sphingobium sp. YBL2 (Prokaryotes > Bacteria > Alphaproteobacteria > Sphingobium)
The steps and any description are KEGG's general ones. This genome's genes are matched to them by orthology.
Only part of this genome's gene assignments is listed here.
Class: Metabolism > Lipid metabolism

Reactions:
* 1-Acyl-sn-glycerol 3-phosphate => Phosphatidate. Phosphatidate + CoA <=> 1-Acyl-sn-glycerol 3-phosphate + Acyl-CoA (R02241, EC 2.3.1.51). Catalysed by 1-acyl-sn-glycerol-3-phosphate acyltransferase: TZ53_10100.
* Glycerol => sn-Glycerol 3-phosphate. ATP + Glycerol <=> ADP + sn-Glycerol 3-phosphate (R00847, EC 2.7.1.30). Catalysed by glycerol kinase: TZ53_08460.
* Acyl phosphate + sn-Glycerol 3-phosphate => 1-Acyl-sn-glycerol 3-phosphate. Acyl phosphate + sn-Glycerol 3-phosphate <=> 1-Acyl-sn-glycerol 3-phosphate + Orthophosphate (R12241, EC 2.3.1.275). Catalysed by acyl phosphate:glycerol-3-phosphate acyltransferase: TZ53_19095.
* Digalactosyl-diacylglycerol => 1,2-Diacyl-3-beta-D-galactosyl-sn-glycerol. Digalactosyl-diacylglycerol + H2O <=> 1,2-Diacyl-3-beta-D-galactosyl-sn-glycerol + D-Galactose (R04470, EC 3.2.1.22). Catalysed by alpha-galactosidase: TZ53_09690.
* 1,2-Diacyl-sn-glycerol => 1,2-Diacyl-3-alpha-D-glucosyl-sn-glycerol. UDP-glucose + 1,2-Diacyl-sn-glycerol <=> UDP + 1,2-Diacyl-3-alpha-D-glucosyl-sn-glycerol (R10850, EC 2.4.1.337). Catalysed by 1,2-diacylglycerol 3-alpha-glucosyltransferase/glucuronosyltransferase: TZ53_20965.
* D-Glyceraldehyde <=> D-Glycerate. D-Glyceraldehyde + NAD+ + H2O <=> D-Glycerate + NADH + H+ (R01752, EC 1.2.1.3). Catalysed by aldehyde dehydrogenase (NAD+): TZ53_01910, TZ53_05665, TZ53_11105, TZ53_18010, TZ53_19615.
* D-Glycerate => 3-Phospho-D-glycerate. ATP + D-Glycerate <=> ADP + 3-Phospho-D-glycerate (R01514, EC 2.7.1.31). Catalysed by D-glycerate 3-kinase: TZ53_01470.
* Glycerol <=> D-Glyceraldehyde. Glycerol + NADP+ <=> D-Glyceraldehyde + NADPH + H+ (R01041, EC 1.1.1.2). Catalysed by alcohol dehydrogenase (NADP+): TZ53_16210.
* Acyl-[acyl-carrier protein] => Acyl phosphate. Acyl-[acyl-carrier protein] + Orthophosphate <=> Acyl phosphate + Acyl-carrier protein (R12240, EC 2.3.1.274). Catalysed by phosphate acyltransferase: TZ53_11495.
